AGORA2 Clostridium sp BNL1100: Fructose and mannose metabolism
Organism: Clostridium sp BNL1100
11 reactions and 13 genes.

- D-Fructose 1-phosphate <-> Dihydroxyacetone phosphate + D-Glyceraldehyde in the cytosol. D-Fructose 1-Phosphate D-Glyceraldehyde-3-Phosphate-Lyase (EC 4.1.2.13), encoded by CLO1100_RS12845.
- GTP + proton + D-Mannose 1-phosphate -> GDP-alpha-D-mannose(2-) + Diphosphate in the cytosol. mannose-1-phosphate guanylyltransferase (EC 2.7.7.13), encoded by CLO1100_RS11010 or CLO1100_RS01845.
- GDP-alpha-D-mannose(2-) -> GDP-4-dehydro-6-deoxy-alpha-D-mannose(2-) + Water in the cytosol. GDP-D-Mannose Dehydratase (EC 4.2.1.47), encoded by CLO1100_RS19610.
- GDP-4-dehydro-6-deoxy-alpha-D-mannose(2-) + proton + Nicotinamide adenine dinucleotide phosphate - reduced -> GDP-L-fucose(2-) + Nicotinamide adenine dinucleotide phosphate in the cytosol. GDP-L-Fucose Synthase (EC 1.1.1.271), encoded by CLO1100_RS19615.
- GDP + proton + D-Mannose 1-phosphate -> GDP-alpha-D-mannose(2-) + hydrogenphosphate in the cytosol. Mannose-1-Phosphate Guanylyltransferase (GDP) (EC 2.7.7.22), encoded by CLO1100_RS15635 or CLO1100_RS19670.
- Water + mannotriose (beta-1,4) <-> D-Galactose + Melibiose in the cytosol. Alpha-galactosidase (EC 3.2.1.22), encoded by CLO1100_RS19530.
- D-Mannose 1-phosphate <-> D-Mannose 6-phosphate in the cytosol. Phosphomannomutase (EC 5.4.2.8), encoded by CLO1100_RS05475 or CLO1100_RS11010 or CLO1100_RS01845.
- D-Mannose 6-phosphate <-> D-Fructose 6-phosphate in the cytosol. Mannose-6-Phosphate Isomerase (EC 5.3.1.8), encoded by CLO1100_RS13880.
- Nicotinamide adenine dinucleotide + D-glucitol -> D-Fructose + proton + Nicotinamide adenine dinucleotide - reduced in the cytosol. D-Sorbitol Dehydrogenase (D-Fructose Producing) (EC 1.1.1.14, 1.1.1.15), encoded by CLO1100_RS14630 or CLO1100_RS12635.
- ATP + D-Fructose -> ADP + D-Fructose 6-phosphate + proton in the cytosol. Hexokinase (D-Fructose:ATP) (EC 2.7.1.1, 2.7.1.4), no gene assigned.
- D-glucose <-> D-Fructose in the cytosol. xylose isomerase (EC 5.3.1.5), encoded by CLO1100_RS19550.

Genes: CLO1100_RS12845, CLO1100_RS19615, CLO1100_RS19610, CLO1100_RS11010, CLO1100_RS01845, CLO1100_RS15635, CLO1100_RS19670, CLO1100_RS13880, CLO1100_RS19530, CLO1100_RS05475, CLO1100_RS14630, CLO1100_RS12635, CLO1100_RS19550